Brevundimonas-naejangsanensis (paromita98/RECONSTRUCTION-OF-GENOME-SCALE-METABOLIC-MODEL): genome-scale metabolic model of Brevundimonas naejangsanensis
File Brevundimonas-naejangsanensis.xml in the GitHub repository paromita98/RECONSTRUCTION-OF-GENOME-SCALE-METABOLIC-MODEL.
gapseq version: 1.4.0 27684cdd; Sequence DB md5sum: 954ab58 (2024-11-06, Bacteria)

The model has 2282 reactions, 1939 metabolites and 518 genes. Metabolites by compartment: cytosol 1778, extracellular space 152, periplasm 9.

Subsystems (reactions, genes):
- Reactions with no subsystem: 275, 64
- Exchange and demand reactions: 154, 0
- oleate beta-oxidation: 113, 11
- palmitate biosynthesis II (type II fatty acid synthase): 96, 11
- stearate biosynthesis II (bacteria and plants): 96, 11
- PWY-8279: 87, 11
- stearate biosynthesis IV: 82, 10
- fatty acid salvage: 81, 5
- phytol degradation: 80, 6
- mycolate biosynthesis: 72, 13
- anteiso-branched-chain fatty acid biosynthesis: 71, 15
- odd iso-branched-chain fatty acid biosynthesis: 71, 15
- even iso-branched-chain fatty acid biosynthesis: 71, 15
- 2-methyl-branched fatty acid beta-oxidation: 70, 8
- fatty acid beta-oxidation I: 67, 7
- valproate beta-oxidation: 66, 7
- fatty acid beta-oxidation II (peroxisome): 65, 6
- fatty acid beta-oxidation VI (peroxisome): 65, 6
- sphingosine and sphingosine-1-phosphate metabolism: 63, 12
- palmitoleate biosynthesis I (from (5Z)-dodec-5-enoate): 63, 11
- platensimycin biosynthesis: 62, 7
- fatty acid elongation -- saturated: 62, 10
- (5Z)-dodecenoate biosynthesis II: 62, 10
- benzoyl-CoA biosynthesis: 60, 5
- octane oxidation: 59, 6
- (8E,10E)-dodeca-8,10-dienol biosynthesis: 59, 6
- streptorubin B biosynthesis: 59, 9
- CARBOX-HYDROX-BUT-CYC: 58, 19
- 8-amino-7-oxononanoate biosynthesis I: 58, 10
- fatty acid alpha-oxidation II: 57, 5
- ceramide degradation by alpha-oxidation: 57, 5
- (5Z)-dodecenoate biosynthesis I: 57, 9
- gondoate biosynthesis (anaerobic): 57, 9
- oleate biosynthesis IV (anaerobic): 57, 9
- ceramide and sphingolipid recycling and degradation (yeast): 56, 5
- tetradecanoate biosynthesis (mitochondria): 54, 11
- heterolactic fermentation: 52, 10
- cis-vaccenate biosynthesis: 52, 11
- pyrimidine deoxyribonucleotides de novo biosynthesis I: 49, 5
- suberin monomers biosynthesis: 49, 2
- octanoyl-[acyl-carrier protein] biosynthesis (mitochondria, yeast): 48, 9
- pyrimidine deoxyribonucleotides de novo biosynthesis III: 47, 4
- cutin biosynthesis: 47, 0
- stearate biosynthesis I (animals and fungi): 47, 0
- sporopollenin precursors biosynthesis: 47, 0
- L-tryptophan degradation V (side chain pathway): 46, 5
- docosahexaenoate biosynthesis III (6-desaturase, mammals): 46, 5
- (4Z,7Z,10Z,13Z,16Z)-docosapentaenoate biosynthesis (6-desaturase): 46, 5
- methyl ketone biosynthesis (engineered): 46, 4
- adipate biosynthesis: 44, 7
- adipate degradation: 44, 7
- cholesterol degradation to androstenedione II (cholesterol dehydrogenase): 44, 9
- pyrimidine deoxyribonucleotides biosynthesis from CTP: 43, 5
- glycolysis I (from glucose 6-phosphate): 43, 10
- ethanol degradation II: 43, 6
- glycolysis III (from glucose): 42, 9
- phenylacetate degradation I (aerobic): 42, 5
- benzoyl-CoA degradation I (aerobic): 42, 5
- stearate biosynthesis III (fungi): 42, 9
- cholesterol degradation to androstenedione I (cholesterol oxidase): 41, 7
- serotonin degradation: 40, 5
- noradrenaline and adrenaline degradation: 40, 5
- 8-amino-7-oxononanoate biosynthesis IV: 40, 6
- palmitate biosynthesis I (type I fatty acid synthase): 40, 12
- glycolysis II (from fructose 6-phosphate): 39, 9
- 4-hydroxybenzoate biosynthesis III (plants): 39, 6
- oleate biosynthesis I (plants): 39, 2
- 6-gingerol analog biosynthesis (engineered): 39, 2
- MUC-GLYCAN DEG: 38, 1
- androstenedione degradation: 38, 5
- androstenedione degradation II (anaerobic): 38, 5
- UTP and CTP dephosphorylation I: 37, 3
- BIFIDOSHUNT2: 37, 12
- pyruvate fermentation to hexanol (engineered): 37, 9
- pyruvate fermentation to isobutanol (engineered): 36, 4
- 3-hydroxypropanoate/4-hydroxybutanate cycle: 36, 25
- Bifidobacterium shunt: 36, 12
- pyrimidine deoxyribonucleotides de novo biosynthesis IV: 35, 5
- glycolysis IV (plant cytosol): 35, 8
- fatty acid biosynthesis initiation (type I): 35, 14
- Spodoptera littoralis pheromone biosynthesis: 35, 4
- long chain fatty acid ester synthesis (engineered): 34, 2
- L-glutamate degradation V (via hydroxyglutarate): 34, 18
- stachyose degradation: 34, 2
- formaldehyde assimilation II (assimilatory RuMP Cycle): 34, 4
- CDP-diacylglycerol biosynthesis II: 34, 1
- CDP-diacylglycerol biosynthesis I: 34, 1
- CDP-diacylglycerol biosynthesis III: 34, 1
- mitochondrial NADPH production (yeast): 33, 9
- pyruvate fermentation to butanol I: 33, 14
- long-chain fatty acid activation: 33, 0
- capsaicin biosynthesis: 33, 0
- wax esters biosynthesis II: 33, 0
- gamma-linolenate biosynthesis II (animals): 33, 0
- linoleate biosynthesis II (animals): 33, 0
- phosphatidylcholine acyl editing: 33, 0
- alkane biosynthesis II: 33, 0
- icosapentaenoate biosynthesis II (6-desaturase, mammals): 33, 0
- icosapentaenoate biosynthesis III (8-desaturase, mammals): 33, 0
- pyrimidine deoxyribonucleotides de novo biosynthesis II: 31, 3
- dZTP biosynthesis: 31, 3
- 1,3-propanediol biosynthesis (engineered): 31, 4
- L-isoleucine degradation I: 31, 6
- ethanol degradation IV: 30, 8
- tunicamycin biosynthesis: 30, 0
- (R)- and (S)-3-hydroxybutanoate biosynthesis (engineered): 30, 10
- methylaspartate cycle: 30, 11
- melibiose degradation: 30, 1
- pyridine nucleotide cycling (plants): 29, 1
- adenosine nucleotides degradation I: 29, 2
- reductive TCA cycle I: 29, 6
- TCA cycle I (prokaryotic): 29, 6
- detoxification of reactive carbonyls in chloroplasts: 29, 2
- 10-cis-heptadecenoyl-CoA degradation (yeast): 29, 5
- 10-trans-heptadecenoyl-CoA degradation (reductase-dependent, yeast): 29, 5
- 9-cis, 11-trans-octadecadienoyl-CoA degradation (isomerase-dependent, yeast): 29, 5
- 4-oxopentanoate degradation: 29, 5
- unsaturated, even numbered fatty acid beta-oxidation: 29, 4
- inosine 5'-phosphate degradation: 28, 1
- adenosine nucleotides degradation II: 28, 0
- pyruvate fermentation to butanoate: 28, 13
- TCA cycle VII (acetate-producers): 28, 4
- TCA cycle VI (Helicobacter): 28, 5
- propanoate fermentation to 2-methylbutanoate: 28, 3
- L-arabinose degradation II: 28, 2
- guanosine nucleotides degradation II: 27, 1
- guanosine nucleotides degradation I: 27, 1
- TCA cycle IV (2-oxoglutarate decarboxylase): 27, 9
- partial TCA cycle (obligate autotrophs): 27, 4
- formaldehyde assimilation III (dihydroxyacetone cycle): 27, 9
- guanosine nucleotides degradation III: 26, 0
- ethanol degradation III: 26, 6
- TCA cycle V (2-oxoglutarate synthase): 26, 6
- methylglyoxal degradation III: 26, 2
- D-galactose degradation IV: 26, 2
- D-arabinose degradation V: 26, 2
- Rubisco shunt: 25, 7
- glutaryl-CoA degradation: 25, 10
- pyruvate fermentation to butanol II (engineered): 25, 9
- gluconeogenesis III: 25, 10
- 3-methylbutanol biosynthesis (engineered): 25, 5
- PWY-8427: 25, 4
- petroselinate biosynthesis: 25, 9
- L-tryptophan degradation X (mammalian, via tryptamine): 24, 6
- hypotaurine degradation: 24, 5
- aromatic biogenic amine degradation (bacteria): 24, 5
- reductive TCA cycle II: 24, 9
- TCA cycle III (animals): 24, 6
- L-phenylalanine degradation III: 24, 1
- homocysteine and cysteine interconversion: 24, 11
- fatty acid beta-oxidation (peroxisome, yeast): 24, 3
- jasmonic acid biosynthesis: 24, 3
- 4-chlorocatechol degradation: 24, 6
- 3-chlorocatechol degradation I (ortho): 24, 6
- 4,5-dichlorocatechol degradation: 24, 6
- 3-chlorocatechol degradation II (ortho): 24, 6
- L-isoleucine biosynthesis I (from threonine): 23, 6
- PWY-8404: 23, 7
- putrescine degradation III: 23, 5
- fatty acid alpha-oxidation I (plants): 23, 5
- alkane oxidation: 23, 5
- histamine degradation: 23, 5
- dopamine degradation: 23, 5
- limonene degradation IV (anaerobic): 23, 5
- butanol and isobutanol biosynthesis (engineered): 22, 4
- pyruvate fermentation to ethanol III: 22, 0
- pyrimidine ribonucleosides salvage I: 22, 0
- L-tyrosine degradation III: 22, 1
- Calvin-Benson-Bassham cycle: 22, 7
- catechol degradation to beta-ketoadipate: 22, 3
- sitosterol degradation to androstenedione: 22, 4
- L-isoleucine biosynthesis III: 21, 5
- L-valine biosynthesis: 21, 5
- gluconeogenesis I: 21, 10
- glycolysis V (Pyrococcus): 21, 7
- 2-oxoisovalerate decarboxylation to isobutanoyl-CoA: 21, 12
- acetylene degradation: 21, 1
- ethanolamine utilization: 21, 1
- 2-methylpropene degradation: 21, 9
- methyl tert-butyl ether degradation: 21, 9
- FOLATE-SYN-GS1: 21, 7
- L-valine degradation II: 21, 1
- L-leucine degradation III: 21, 1
- L-isoleucine degradation II: 21, 1
- L-valine degradation I: 21, 10
- peptidoglycan recycling I: 20, 4
- glycogen degradation I: 20, 2
- adenine and adenosine salvage III: 20, 0
- anaerobic energy metabolism (invertebrates, cytosol): 20, 5
- L-glutamine biosynthesis III: 20, 2
- TCA cycle II (plants and fungi): 20, 6
- 4-methylcatechol degradation (ortho cleavage): 20, 4
- bacterial bioluminescence: 20, 2
- tRNA charging: 20, 21
- L-isoleucine biosynthesis IV: 19, 6
- NAD/NADP-NADH/NADPH cytosolic interconversion (yeast): 19, 7
- guanosine ribonucleotides de novo biosynthesis: 19, 4
- guanine and guanosine salvage II: 19, 1
- ethanol degradation I: 19, 0
- pyruvate fermentation to ethanol I: 19, 0
- L-phenylalanine degradation VI (Stickland reaction): 19, 5
- L-methionine biosynthesis II (plants): 19, 9
- ethylbenzene degradation (anaerobic): 19, 2
- 4-ethylphenol degradation (anaerobic): 19, 2
- 10-trans-heptadecenoyl-CoA degradation (MFE-dependent, yeast): 19, 2
- anandamide biosynthesis I: 19, 1
- 1,4-dichlorobenzene degradation: 19, 6
- L-methionine degradation III: 18, 2
- pyruvate fermentation to ethanol II: 18, 2
- guanine and guanosine salvage: 18, 0
- L-tyrosine degradation V (Stickland reaction): 18, 5
- PWY-8017-2: 18, 5
- L-methionine biosynthesis I: 18, 8
- phosphatidate biosynthesis (yeast): 18, 1
- bile acid biosynthesis, neutral pathway: 18, 5
- UTP and CTP dephosphorylation II: 17, 3
- NAD salvage pathway III (to nicotinamide riboside): 17, 0
- UTP and CTP de novo biosynthesis: 17, 4
- adenosine deoxyribonucleotides de novo biosynthesis II: 17, 1
- guanosine deoxyribonucleotides de novo biosynthesis II: 17, 1
- guanosine deoxyribonucleotides de novo biosynthesis I: 17, 1
- adenosine deoxyribonucleotides de novo biosynthesis: 17, 1
- glycogen degradation II: 17, 2
- TCA cycle VIII (Chlamydia): 17, 7
- phenylethanol biosynthesis: 17, 0
- acetaldehyde biosynthesis I: 17, 0
- salidroside biosynthesis: 17, 0
- (S)-propane-1,2-diol degradation: 17, 0
- muropeptide degradation: 17, 3
- pentose phosphate pathway (non-oxidative branch) II: 17, 3
- stigma estolide biosynthesis: 17, 0
- phospholipid remodeling (phosphatidate, yeast): 17, 0
- oleate biosynthesis III (cyanobacteria): 17, 0
- palmitoleate biosynthesis III (cyanobacteria): 17, 0
- plasmalogen biosynthesis I (aerobic): 17, 0
- anandamide biosynthesis II: 17, 0
- palmitoyl ethanolamide biosynthesis: 17, 0
- diacylglycerol and triacylglycerol biosynthesis: 17, 0
- L-isoleucine biosynthesis II: 16, 7
- ethylmalonyl-CoA pathway: 16, 11
- sucrose biosynthesis II: 16, 3
- type I lipoteichoic acid biosynthesis (S. aureus): 16, 1
- beta-alanine biosynthesis II: 16, 7
- purine ribonucleosides degradation: 16, 0
- flavonoid biosynthesis: 16, 1
- pyrimidine deoxyribonucleotides dephosphorylation: 15, 0
- 3-hydroxypropanoate cycle: 15, 17
- pyrimidine deoxyribonucleotide phosphorylation: 15, 3
- purine deoxyribonucleosides salvage: 15, 3
- incomplete reductive TCA cycle: 15, 6
- seleno-amino acid biosynthesis (plants): 15, 10
- propanoyl-CoA degradation II: 15, 6
- pinobanksin biosynthesis: 15, 0
- flavonoid biosynthesis (in equisetum): 15, 0
- 3,5-dichlorocatechol degradation: 15, 6
- 2,4-dichlorotoluene degradation: 15, 1
- 2,5-dichlorotoluene degradation: 15, 1
- 3,4-dichlorotoluene degradation: 15, 1
- peptidoglycan recycling II: 14, 0
- aerobic respiration I (cytochrome c): 14, 11
- C4 photosynthetic carbon assimilation cycle, NAD-ME type: 14, 7
- CMP phosphorylation: 14, 3
- Entner-Doudoroff pathway II (non-phosphorylative): 14, 3
- Entner-Doudoroff pathway III (semi-phosphorylative): 14, 4
- hypoglycin biosynthesis: 14, 3
- (S)-lactate fermentation to propanoate, acetate and hydrogen: 14, 10
- PWY-8425: 14, 9
- PEPTIDOGLYCANSYN-PWY2: 14, 9
- 4-hydroxybenzoate biosynthesis I (eukaryotes): 14, 4
- folate transformations II: 14, 3
- glycogen biosynthesis III (from alpha-maltose 1-phosphate): 14, 1
- pentose phosphate pathway (non-oxidative branch): 14, 4
- oleate biosynthesis II (animals and fungi): 14, 0
- ubiquinol-8 biosynthesis (eukaryotic): 14, 2
- chlorosalicylate degradation: 14, 5
- ubiquinol-10 biosynthesis (eukaryotic): 14, 2
- starch degradation I: 13, 1
- NAD phosphorylation and dephosphorylation: 13, 7
- adenine and adenosine salvage I: 13, 0
- 2-oxoglutarate decarboxylation to succinyl-CoA: 13, 10
- pyridoxal 5'-phosphate biosynthesis I: 13, 5
- sucrose degradation II (sucrose synthase): 13, 3
- glyoxylate cycle: 13, 3
- glutathione degradation (DUG pathway-yeast): 13, 5
- L-phenylalanine degradation IV (mammalian, via side chain): 13, 6
- benzoate degradation I (aerobic): 13, 0
- N10-formyl-tetrahydrofolate biosynthesis: 13, 3
- methylerythritol phosphate pathway I: 13, 6
- methylerythritol phosphate pathway II: 13, 7
- xanthine and xanthosine salvage: 13, 0
- adenine and adenosine salvage V: 13, 0
- purine deoxyribonucleosides degradation II: 13, 0
- purine deoxyribonucleosides degradation I: 13, 0
- allopregnanolone biosynthesis: 13, 0
- backdoor pathway of androgen biosynthesis: 13, 0
- 3,4,6-trichlorocatechol degradation: 13, 5
- ubiquinol-6 biosynthesis from 4-hydroxybenzoate (eukaryotic): 13, 2
- ubiquinol-9 biosynthesis (eukaryotic): 13, 2
- ubiquinol-7 biosynthesis (eukaryotic): 13, 2
- ubiquinol-6 biosynthesis from 4-aminobenzoate (yeast): 13, 2
- aerobic respiration II (cytochrome c) (yeast): 12, 10
- EXC-STARCH-N27: 12, 4
- C4 photosynthetic carbon assimilation cycle, PEPCK type: 12, 6
- ppGpp biosynthesis: 12, 1
- purine nucleobases degradation II (anaerobic): 12, 3
- L-citrulline biosynthesis: 12, 5
- UDP-N-acetyl-D-glucosamine biosynthesis II: 12, 5
- pyruvate fermentation to propanoate I: 12, 8
- leukotriene biosynthesis: 12, 2
- peptido-conjugates in tissue regeneration biosynthesis: 12, 2
- tropane alkaloids biosynthesis: 12, 3
- sucrose degradation IV (sucrose phosphorylase): 12, 2
- salinosporamide A biosynthesis: 12, 1
- fluoroacetate and fluorothreonine biosynthesis: 12, 2
- PWY-8440: 12, 1
- ubiquinol-7 biosynthesis (prokaryotic): 12, 2
- ubiquinol-9 biosynthesis (prokaryotic): 12, 2
- ubiquinol-10 biosynthesis (prokaryotic): 12, 2
- ubiquinol-8 biosynthesis (prokaryotic): 12, 2
- fatty acid biosynthesis initiation I: 12, 8
- pyruvate decarboxylation to acetyl CoA: 11, 11
- NAD salvage pathway I (PNC VI cycle): 11, 1
- gallate degradation III (anaerobic): 11, 9
- polyhydroxybutanoate biosynthesis: 11, 9
- L-arginine biosynthesis III (via N-acetyl-L-citrulline): 11, 7
- UDP-N-acetyl-D-galactosamine biosynthesis II: 11, 4
- sucrose degradation III (sucrose invertase): 11, 4
- PWY-8086-GS: 11, 9
- UMP biosynthesis I: 11, 5
- UMP biosynthesis II: 11, 5
- pentose phosphate pathway (partial): 11, 2
- L-histidine biosynthesis: 11, 6
- L-leucine degradation I: 11, 13
- pregnenolone biosynthesis: 11, 0
- arsenic detoxification (mammals): 11, 0
- nucleoside and nucleotide degradation (archaea): 11, 0
- 5-chloro-3-methyl-catechol degradation: 11, 1
- flavin biosynthesis I (bacteria and plants): 10, 2
- NAD(P)/NADPH interconversion: 10, 5
- 4-amino-2-methyl-5-diphosphomethylpyrimidine biosynthesis II: 10, 1
- glycine biosynthesis II: 10, 10
- glycine cleavage: 10, 10
- reductive glycine pathway of autotrophic CO2 fixation: 10, 3
- L-glutamate degradation XI (reductive Stickland reaction): 10, 9
- L-arginine biosynthesis II (acetyl cycle): 10, 7
- UDP-N-acetylmuramoyl-pentapeptide biosynthesis II (lysine-containing): 10, 6
- UDP-N-acetylmuramoyl-pentapeptide biosynthesis I (meso-diaminopimelate containing): 10, 7
- D-galactose degradation I (Leloir pathway): 10, 0
- formaldehyde assimilation I (serine pathway): 10, 7
- L-lysine biosynthesis I: 10, 8
- naringenin biosynthesis (engineered): 10, 2
- acrylate degradation: 10, 5
- L-cysteine biosynthesis III (from L-homocysteine): 10, 8
- sucrose degradation V (sucrose alpha-glucosidase): 10, 3
- tetrahydrofolate biosynthesis: 10, 1
- dTMP de novo biosynthesis (mitochondrial): 10, 2
- L-leucine biosynthesis: 10, 6
- fatty acid beta-oxidation V (unsaturated, odd number, di-isomerase-dependent): 10, 3
- oleate beta-oxidation (isomerase-dependent, yeast): 10, 3
- bile acids 3-O-epimerization: 10, 0
- vitamin K-epoxide cycle: 10, 1
- MQL6-NADH-OXIDO: 10, 1
- peptidoglycan maturation (meso-diaminopimelate containing): 10, 2
- flavin biosynthesis III (fungi): 9, 2
- NAD de novo biosynthesis I (from aspartate): 9, 3
- pyridoxal 5'-phosphate salvage I: 9, 1
- pyridoxal 5'-phosphate salvage II (plants): 9, 1
- L-Ndelta-acetylornithine biosynthesis: 9, 4
- L-arginine degradation I (arginase pathway): 9, 2
- trehalose degradation V: 9, 2
- UDP-N-acetyl-D-glucosamine biosynthesis I: 9, 4
- L-lysine degradation X: 9, 7
- L-tryptophan degradation IV (via indole-3-lactate): 9, 1
- starch biosynthesis: 9, 1
- trehalose biosynthesis I: 9, 1
- starch degradation III: 9, 0
- inosine-5'-phosphate biosynthesis I: 9, 4
- di-trans,poly-cis-undecaprenyl phosphate biosynthesis: 9, 2
- PWY66-429: 9, 6
- aerobic respiration III (alternative oxidase pathway): 9, 6
- pyruvate fermentation to (R)-acetoin I: 8, 5
- pyruvate fermentation to (S)-acetoin: 8, 2
- chitin degradation II (Vibrio): 8, 0
- chitin degradation III (Serratia): 8, 0
- Fe(II) oxidation: 8, 9
- NAD phosphorylation and transhydrogenation: 8, 3
- glyoxylate assimilation: 8, 12
- adenine salvage: 8, 1
- L-proline degradation I: 8, 2
- glucose and glucose-1-phosphate degradation: 8, 1
- GDP-glucose biosynthesis: 8, 1
- L-aspartate degradation II: 8, 2
- L-glutamate degradation II: 8, 2
- L-lysine degradation I: 8, 6
- crotonyl-CoA/ethylmalonyl-CoA/hydroxybutyryl-CoA cycle (engineered): 8, 3
- glutathione-mediated detoxification I: 8, 8
- glutathione-mediated detoxification II: 8, 8
- felinine and 3-methyl-3-sulfanylbutan-1-ol biosynthesis: 8, 8
- UDP-N-acetylmuramoyl-pentapeptide biosynthesis III (meso-diaminopimelate containing): 8, 6
- TRPSYN-PWY2: 8, 10
- rosmarinic acid biosynthesis I: 8, 3
- L-tyrosine degradation I: 8, 6
- GDP-mannose biosynthesis: 8, 2
- formaldehyde oxidation I: 8, 2
- hydrogen sulfide biosynthesis II (mammalian): 8, 9
- glucosylglycerol biosynthesis: 8, 2
- starch degradation V: 8, 0
- inosine-5'-phosphate biosynthesis III: 8, 4
- PWY-8448: 8, 0
- 1,3-dimethylbenzene degradation to 3-methylbenzoate: 8, 3
- 1,4-dimethylbenzene degradation to 4-methylbenzoate: 8, 3
- 3-chlorotoluene degradation II: 8, 3
- salicin biosynthesis: 8, 3
- toluene degradation to benzoate: 8, 3
- flavonoid di-C-glucosylation: 8, 1
- brassinolide biosynthesis II: 8, 0
- brassinolide biosynthesis I: 8, 0
- testosterone and androsterone degradation to androstendione: 8, 0
- leucopelargonidin and leucocyanidin biosynthesis: 8, 0
- leucodelphinidin biosynthesis: 8, 0
- iso-bile acids biosynthesis I: 8, 0
- ISOBILE-BIOSYN: 8, 0
- succinate to cytochrome bd oxidase electron transfer: 8, 4
- pyruvate fermentation to (R)-acetoin II: 7, 2
- flavin biosynthesis II (archaea): 7, 1
- succinate to chytochrome c oxidase via cytochrome c6: 7, 6
- succinate to cytochrome c oxidase via plastocyanin: 7, 6
- NAD salvage pathway II (PNC IV cycle): 7, 0
- NAD salvage pathway V (PNC V cycle): 7, 1
- L-isoleucine biosynthesis V: 7, 2
- itaconate degradation: 7, 2
- 4-aminobutanoate degradation V: 7, 8
- ethylene biosynthesis II (microbes): 7, 2
- trehalose degradation IV: 7, 2
- L-aspartate degradation I: 7, 1
- L-aspartate biosynthesis: 7, 1
- sulfolactate degradation III: 7, 1
- (R)-cysteate degradation: 7, 1
- coenzyme M biosynthesis II: 7, 1
- 2-methylcitrate cycle I: 7, 3
- 2-methylcitrate cycle II: 7, 3
- L-lysine biosynthesis II: 7, 5
- L-lysine biosynthesis VI: 7, 5
- THRBIOSYN-GS: 7, 3
- UMP biosynthesis III: 7, 4
- L-tryptophan biosynthesis: 7, 10
- benzoate biosynthesis II (CoA-independent, non-beta-oxidative): 7, 4
- 1,5-anhydrofructose degradation: 7, 3
- glucosinolate biosynthesis from homomethionine: 7, 6
- glucosinolate biosynthesis from phenylalanine: 7, 6
- glucosinolate biosynthesis from tryptophan: 7, 6
- glucosinolate biosynthesis from tyrosine: 7, 6
- S-(6-hydroxy-4-methylhexan-4-yl)-L-cysteinylglycine degradation: 7, 6
- glucosinolate biosynthesis from dihomomethionine: 7, 6
- glucosinolate biosynthesis from trihomomethionine: 7, 6
- glucosinolate biosynthesis from tetrahomomethionine: 7, 6
- glucosinolate biosynthesis from pentahomomethionine: 7, 6
- glucosinolate biosynthesis from hexahomomethionine: 7, 6
- phenol degradation I (aerobic): 7, 0
- chlorinated phenols degradation: 7, 0
- folate polyglutamylation: 7, 2
- succinate fermentation to butanoate: 7, 9
- rosmarinic acid biosynthesis II: 7, 2
- L-phenylalanine degradation V: 7, 2
- phenylpropanoid biosynthesis: 7, 3
- isoflavonoid biosynthesis I: 7, 0
- echinatin biosynthesis: 7, 0
- QUERCETIN-ANAERO-DEG: 7, 0
- 2,5-xylenol and 3,5-xylenol degradation: 7, 3
- 3,8-divinyl-chlorophyllide a biosynthesis I (aerobic, light-dependent): 7, 2
- heme b biosynthesis I (aerobic): 7, 2
- 3,8-divinyl-chlorophyllide a biosynthesis III (aerobic, light independent): 7, 2
- trehalose degradation II (cytosolic): 6, 1
- PWY-8148: 6, 1
- NAD de novo biosynthesis IV (anaerobic): 6, 1
- NAD de novo biosynthesis III: 6, 1
- methylglyoxal degradation V: 6, 4
- lactate fermentation to acetate, CO2 and hydrogen (Desulfovibrionales): 6, 2
- chitin degradation to ethanol: 6, 2
- L-lysine fermentation to acetate and butanoate: 6, 13
- pyruvate fermentation to acetone: 6, 8
- isopropanol biosynthesis (engineered): 6, 8
- L-ornithine biosynthesis I: 6, 3
- UDP-alpha-D-glucose biosynthesis I: 6, 1
- 6-hydroxymethyl-dihydropterin diphosphate biosynthesis I: 6, 2
- L-lysine biosynthesis III: 6, 4
- L-cysteine biosynthesis I: 6, 4
- L-phenylalanine degradation II (anaerobic): 6, 5
- UDP-N-acetyl-D-galactosamine biosynthesis III: 6, 2
- mannitol degradation II: 6, 3
- 1,2-propanediol biosynthesis from lactate (engineered): 6, 1
- folate transformations I: 6, 2
- biotin-carboxyl carrier protein assembly: 6, 5
- IMPSYN-HIGH-HCO3: 6, 4
- N-acetylneuraminate and N-acetylmannosamine degradation II: 6, 1
- mandelate degradation I: 6, 3
- D-phenylglycine degradation: 6, 3
- chorismate biosynthesis from 3-dehydroquinate: 6, 2
- pyrimidine deoxyribonucleosides degradation: 6, 0
- estradiol biosynthesis I (via estrone): 6, 0
- trehalose biosynthesis II: 6, 0
- trehalose biosynthesis III: 6, 0
- anthocyanin biosynthesis: 6, 1
- proanthocyanidins biosynthesis from flavanols: 6, 1
- anthocyanin biosynthesis (pelargonidin 3-O-glucoside): 6, 1
- lipid IVA biosynthesis: 6, 7
- lipid IVA biosynthesis (Vibrio cholerae serogroup O1 El Tor): 6, 7
- lipid IVA biosynthesis (P. putida): 6, 7
- lipid IVA biosynthesis (P. gingivalis): 6, 7
- lipid IVA biosynthesis (generic): 6, 7
- lipid IVA biosynthesis (H. pylori): 6, 7
- acyl-[acyl-carrier protein] thioesterase pathway: 6, 2
- palmitoleate biosynthesis II (plants and bacteria): 6, 2
- mycobacterial sulfolipid biosynthesis: 6, 2
- succinate to cytochrome bo oxidase electron transfer: 6, 2
- NADH to fumarate electron transfer: 6, 2
- hydrogen to fumarate electron transfer: 6, 2
- glycerol-3-phosphate to fumarate electron transfer: 6, 2
- succinate to plastoquinol oxidase: 6, 2
- trehalose degradation VI (periplasmic): 5, 0
- tetrapyrrole biosynthesis II (from glycine): 5, 3
- phosphate acquisition: 5, 4
- adenosine ribonucleotides de novo biosynthesis: 5, 2
- coenzyme A biosynthesis I (prokaryotic): 5, 2
- NAD biosynthesis from 2-amino-3-carboxymuconate semialdehyde: 5, 0
- urea cycle: 5, 3
- glycine betaine degradation I: 5, 1
- L-threonine degradation V: 5, 3
- glycine betaine degradation III: 5, 1
- 2'-deoxy-alpha-D-ribose 1-phosphate degradation: 5, 0
- cis-genanyl-CoA degradation: 5, 4
- ketogenesis: 5, 8
- L-ornithine biosynthesis II: 5, 2
- L-proline biosynthesis I: 5, 3
- ammonia assimilation cycle III: 5, 2
- L-asparagine biosynthesis III (tRNA-dependent): 5, 4
- trehalose degradation I (low osmolarity): 5, 2
- nicotine biosynthesis: 5, 3
- L-arginine degradation II (AST pathway): 5, 3
- tetrahydromonapterin biosynthesis: 5, 2
- erythro-tetrahydrobiopterin biosynthesis I: 5, 2
- preQ0 biosynthesis: 5, 2
- threo-tetrahydrobiopterin biosynthesis: 5, 2
- drosopterin and aurodrosopterin biosynthesis: 5, 2
- 6-hydroxymethyl-dihydropterin diphosphate biosynthesis IV (Plasmodium): 5, 2
- toxoflavin biosynthesis: 5, 1
- L-arginine degradation VI (arginase 2 pathway): 5, 1
- L-arginine biosynthesis IV (archaebacteria): 5, 4
- ARGSYN-SUCC-PWY: 5, 5
- PWY-8187: 5, 1
- L-tryptophan degradation to 2-amino-3-carboxymuconate semialdehyde: 5, 1
- 3-hydroxy-4-methyl-anthranilate biosynthesis I: 5, 1
- 3-hydroxy-4-methyl-anthranilate biosynthesis II: 5, 1
- L-tryptophan degradation I (via anthranilate): 5, 1
- beta-alanine degradation II: 5, 3
- photorespiration II: 5, 3
- ethylene glycol biosynthesis (engineered): 5, 2
- D-sorbitol degradation I: 5, 1
- putrescine degradation I: 5, 4
- uracil degradation I (reductive): 5, 1
- thymine degradation: 5, 1
- dTDP-L-rhamnose biosynthesis: 5, 0
- glycogen biosynthesis I (from ADP-D-Glucose): 5, 0
- streptomycin biosynthesis: 5, 0
- CDP-6-deoxy-D-gulose biosynthesis: 5, 0
- diethylphosphate degradation: 5, 4
- 5-aminoimidazole ribonucleotide biosynthesis I: 5, 5
- pyrimidine ribonucleosides salvage II: 5, 0
- inosine-5'-phosphate biosynthesis II: 5, 3
- mono-trans, poly-cis decaprenyl phosphate biosynthesis: 5, 1
- PHLOROGLUCINOL-DEG-PWY: 5, 4
- 4-nitrotoluene degradation I: 5, 6
- p-cymene degradation to p-cumate: 5, 6
- (-)-dehydrodiconiferyl alcohol degradation: 5, 6
- tetrahydropteridine recycling: 5, 1
- CMP-N-acetylneuraminate biosynthesis I (eukaryotes): 5, 1
- betalamic acid biosynthesis: 5, 1
- pyrimidine deoxyribonucleosides salvage: 5, 1
- m-cresol degradation: 5, 1
- thyroid hormone biosynthesis: 5, 1
- 4-nitrophenol degradation I: 5, 6
- pinoresinol degradation: 5, 4
- fatty acid beta-oxidation III (unsaturated, odd number): 5, 2
- oleate beta-oxidation (thioesterase-dependent, yeast): 5, 2
- oleate beta-oxidation (reductase-dependent, yeast): 5, 2
- lipid IVA biosynthesis (2,3-diamino-2,3-dideoxy-D-glucopyranose-containing): 5, 5
- ADP-L-glycero-beta-D-manno-heptose biosynthesis: 5, 2
- mycobactin biosynthesis: 5, 3
- NADH to cytochrome bd oxidase electron transfer I: 5, 6
- cyclopropane fatty acid (CFA) biosynthesis: 5, 0
- sterculate biosynthesis: 5, 0
- (aminomethyl)phosphonate degradation: 4, 1
- glyphosate degradation III: 4, 1
- superoxide radicals degradation: 4, 2
- PWY2: 4, 2
- PWY1: 4, 6
- C4 photosynthetic carbon assimilation cycle, NADP-ME type: 4, 5
- reductive acetyl coenzyme A pathway I (homoacetogenic bacteria): 4, 2
- ethylene biosynthesis I (plants): 4, 1
- S-adenosyl-L-methionine cycle II: 4, 1
- S-adenosyl-L-methionine salvage I: 4, 1
- PWY-6151-GS: 4, 1
- adenine and adenosine salvage II: 4, 1
- PWY-5386-1: 4, 1
- L-carnitine degradation III: 4, 5
- L-threonine degradation IV: 4, 1
- mevalonate pathway II (archaea): 4, 7
- ketolysis: 4, 9
- isoprene biosynthesis II (engineered): 4, 7
- mevalonate pathway III (archaea): 4, 7
- mevalonate pathway IV (archaea): 4, 7
- mevalonate pathway I: 4, 7
- ammonia assimilation cycle II: 4, 1
- L-aspartate degradation II (aerobic): 4, 2
- L-aspartate degradation III (anaerobic): 4, 2
- PWY-8189: 4, 0
- L-lysine degradation VI: 4, 0
- oxalate degradation III: 4, 2
- D-xylose degradation IV: 4, 3
- L-arabinose degradation IV: 4, 3
- L-homoserine biosynthesis: 4, 2
- formaldehyde oxidation II (glutathione-dependent): 4, 2
- L-cysteine biosynthesis VII (from S-sulfo-L-cysteine): 4, 1
- seleno-amino acid detoxification and volatilization I: 4, 5
- seleno-amino acid detoxification and volatilization III: 4, 5
- L-methionine degradation II: 4, 5
- dimethyl sulfide biosynthesis from methionine: 4, 5